Vibrio cholerae O1 biovar eltor str. N16961 (ModelSEED/ProjectNotebooks): Purine metabolism
Organism: Vibrio cholerae O1 biovar El Tor str. N16961
66 reactions and 44 genes.
The model file names no subsystems; reactions are grouped by the subsystem or pathway that their identifiers have in BiGG, VMH, KEGG or MetaCyc, so a group may be only a fragment of its pathway.

1. 5-Phosphoribosylamine:pyrophosphate phosphoribosyltransferase (rxn00790), EC 2.4.2.14
   L-Glutamine + H2O + PRPP => 5-Phosphoribosylamine + L-Glutamate + PPi  (cytosol)
   Genes: peg_991

2. 5-Phospho-D-ribosylamine:glycine ligase (ADP-forming) (rxn02895), EC 6.3.4.13
   Glycine + 5-Phosphoribosylamine + ATP => ADP + Phosphate + GAR + H+  (cytosol)
   Genes: peg_272

3. 10-Formyltetrahydrofolate:5'-phosphoribosylglycinamide (rxn03004), EC 2.1.2.2
   10-Formyltetrahydrofolate + GAR <=> H+ + N-Formyl-GAR + Tetrahydrofolate  (cytosol)
   Genes: peg_2199

4. 10-Formyltetrahydrofolate:5'-phosphoribosyl-5-amino-4- (rxn03137), EC 2.1.2.3
   10-Formyltetrahydrofolate + AICAR <=> FAICAR + Tetrahydrofolate  (cytosol)
   Genes: peg_273

5. IMP 1,2-hydrolase (decyclizing) (rxn00832), EC 2.1.2.3, 3.5.4.10
   IMP + H2O <=> FAICAR  (cytosol)
   Genes: peg_273

6. 5'-Phosphoribosylformylglycinamide:L-glutamine amido-ligase (rxn03084), EC 6.3.5.3
   L-Glutamine + N-Formyl-GAR + H2O + ATP => ADP + Phosphate + L-Glutamate + H+ + 5'-Phosphoribosylformylglycinamidine  (cytosol)
   Genes: peg_857

7. 2-(Formamido)-N1-(5-phosphoribosyl)acetamidine cyclo-ligase (rxn02937), EC 6.3.3.1
   5'-Phosphoribosylformylglycinamidine + ATP <=> ADP + Phosphate + H+ + AIR  (cytosol)
   Genes: peg_2198

8. Guanosine 5'-triphosphate pyrophosphohydrolase (rxn00301), EC 3.6.1.19, 3.6.1.8
   H2O + GTP => PPi + GMP  (cytosol)
   Genes: peg_4221

9. Guanosine 5'-monophosphate phosphohydrolase (rxn00913), EC 3.1.3.5
   GMP + H2O => Phosphate + Guanosine + H+  (cytosol)
   Genes: peg_2146 or peg_3276 or peg_2387

10. ATP:inosine 5'-phosphotransferase (rxn00914), EC 2.7.1.73
   Guanosine + ATP <=> ADP + GMP  (cytosol)
   Genes: peg_3528 or peg_1115

11. NADH:guanosine-5'-phosphate oxidoreductase(deaminating) (rxn00837), EC 1.6.6.8, 1.7.1.7
   NADPH + GMP + 2 H+ => IMP + NADP + NH3  (cytosol)
   Genes: peg_2938

12. Inosine 5'-monophosphate phosphohydrolase (rxn00831), EC 3.1.3.5, 3.1.3.99
   IMP + H2O => Inosine + Phosphate + H+  (cytosol)
   Genes: peg_2146 or peg_3276 or peg_2387

13. ATP:inosine 5'-phosphotransferase (rxn00835), EC 2.7.1.73
   Inosine + ATP <=> ADP + IMP  (cytosol)
   Genes: peg_3528 or peg_1115

14. IMP:NAD+ oxidoreductase (rxn00834), EC 1.1.1.205
   NAD + IMP + H2O <=> NADH + H+ + XMP  (cytosol)
   Genes: peg_757

15. Xanthosine-5'-phosphate:L-glutamine amido-ligase (AMP-forming) (rxn00917), EC 6.3.5.2
   L-Glutamine + XMP + H2O + ATP => AMP + L-Glutamate + PPi + GMP + H+  (cytosol)
   Genes: peg_758

16. ATP:(d)GMP phosphotransferase (rxn00239), EC 2.7.4.8
   GMP + ATP <=> ADP + GDP  (cytosol)
   Genes: peg_4332

17. Xanthosine 5'-phosphate phosphohydrolase (rxn01961), EC 3.1.3.5
   XMP + H2O => Phosphate + H+ + Xanthosine  (cytosol)
   Genes: peg_2146 or peg_3276 or peg_2387

18. Xanthosine:orthophosphate ribosyltransferase (rxn01649), EC 2.4.2.-, 2.4.2.1
   Phosphate + H+ + Xanthosine <=> XAN + Ribose 1-phosphate  (cytosol)
   Genes: peg_4088 or peg_2318

19. XMP:pyrophosphate phosphoribosyltransferase (rxn01544), EC 2.4.2.22, 2.4.2.8
   XAN + PRPP => PPi + XMP  (cytosol)
   Genes: peg_2249 or peg_576

20. guanosine:orthophosphate ribosyltransferase (rxn01548), EC 2.4.2.1, 2.4.2.15
   Phosphate + Guanosine + H+ <=> Guanine + Ribose 1-phosphate  (cytosol)
   Genes: peg_4088 or peg_2318

21. GMP:pyrophosphate phosphoribosyltransferase (rxn00915), EC 2.4.2.22, 2.4.2.7, 2.4.2.8
   Guanine + PRPP => PPi + GMP  (cytosol)
   Genes: peg_2249 or peg_576

22. Deoxyguanosine:orthophosphate ribosyltransferase (rxn01446), EC 2.4.2.1, 2.4.2.4
   Phosphate + Deoxyguanosine + H+ <=> deoxyribose-1-phosphate + Guanine  (cytosol)
   Genes: peg_4088 or peg_2318

23. Deoxyadenosine:orthophosphate ribosyltransferase (rxn01859), EC 2.4.2.1
   Deoxyadenosine + Phosphate + H+ <=> deoxyribose-1-phosphate + Adenine  (cytosol)
   Genes: peg_4088 or peg_2318

24. AMP:pyrophosphate phosphoribosyltransferase (rxn00139), EC 2.4.2.7, 2.4.2.8
   Adenine + PRPP => AMP + PPi  (cytosol)
   Genes: peg_1039

25. Adenosine:orthophosphate ribosyltransferase (rxn01138), EC 2.4.2.1
   Adenosine + Phosphate + H+ <=> Ribose 1-phosphate + Adenine  (cytosol)
   Genes: peg_4088 or peg_2318

26. inosine:orthophosphate ribosyltransferase (rxn01358), EC 2.4.2.1, 2.4.2.15
   Inosine + Phosphate + H+ <=> HYXN + Ribose 1-phosphate  (cytosol)
   Genes: peg_4088 or peg_2318

27. IMP:pyrophosphate phosphoribosyltransferase (rxn00836), EC 2.4.2.8
   HYXN + PRPP => IMP + PPi  (cytosol)
   Genes: peg_576

28. IMP:L-aspartate ligase (GDP-forming) (rxn00838), EC 6.3.4.4
   IMP + L-Aspartate + GTP => Phosphate + GDP + 2 H+ + Adenylosuccinate  (cytosol)
   Genes: peg_2571

29. N6-(1,2-Dicarboxyethyl)AMP AMP-lyase (rxn00800), EC 4.3.2.2
   Adenylosuccinate <=> AMP + Fumarate  (cytosol)
   Genes: peg_1112

30. 1-(5'-Phosphoribosyl)-5-amino-4-(N-succinocarboxamide)-imidazole (rxn03136), EC 4.3.2.2
   SAICAR <=> AICAR + Fumarate  (cytosol)
   Genes: peg_1112

31. Deoxyinosine:orthophosphate ribosyltransferase (rxn01985), EC 2.4.2.1, 2.4.2.4
   Phosphate + Deoxyinosine + H+ <=> deoxyribose-1-phosphate + HYXN  (cytosol)
   Genes: peg_4088 or peg_2318

32. ATP:GTP 3'-pyrophosphotransferase (rxn00303), EC 2.7.6.5
   GTP + ATP <=> AMP + Guanosine 5'-triphosphate,3'-diphosphate  (cytosol)
   Genes: peg_2421 or peg_2678

33. Guanosine 3'-diphosphate 5'-triphosphate 5'-phosphohydrolase (rxn02449), EC 3.6.1.11, 3.6.1.40
   Guanosine 5'-triphosphate,3'-diphosphate + H2O => Phosphate + H+ + Guanosine 3',5'-bis(diphosphate)  (cytosol)
   Genes: peg_300

34. Guanosine-3',5'-bis(diphosphate) 3'-pyrophosphohydrolase (rxn00242), EC 3.1.7.2
   Guanosine 3',5'-bis(diphosphate) + H2O => GDP + PPi  (cytosol)
   Genes: peg_2678

35. 2'-Deoxyinosine-5'-triphosphate pyrophosphohydrolase (rxn02518), EC 3.6.1.-, 3.6.1.19
   dITP + H2O => dIMP + PPi  (cytosol)
   Genes: peg_4221

36. ATP:nucleoside-diphosphate phosphatransferase (rxn00515), EC 2.7.4.6
   IDP + ATP <=> ITP + ADP  (cytosol)
   Genes: peg_746

37. Inosine 5'-triphosphate pyrophosphohydrolase (rxn00514), EC 3.6.1.-, 3.6.1.19, 3.6.1.8
   ITP + H2O => IMP + PPi  (cytosol)
   Genes: peg_4221

38. 1-(5-Phospho-D-ribosyl)-5-amino-4-imidazolecarboxylate carboxy-lyase (rxn02938), EC 4.1.1.21
   5'-Phosphoribosyl-4-carboxy-5-aminoimidazole + H+ => CO2 + AIR  (cytosol)
   Genes: peg_52 and peg_51

39. ADPribose ribophosphohydrolase (rxn00775), EC 3.6.1.-, 3.6.1.13, 3.6.1.21
   ADPribose + H2O => AMP + ribose-5-phosphate  (cytosol)
   Genes: peg_4071 or peg_2406

40. 2',3'-Cyclic AMP 3'-nucleotidohydrolase (rxn02521), EC 3.1.4.16
   2',3'-Cyclic AMP + H2O => 3'-AMP  (cytosol)
   Genes: peg_2531 or peg_2387

41. Adenosine 5'-monophosphate phosphohydrolase (rxn00132), EC 3.1.3.5
   AMP + H2O => Adenosine + Phosphate + H+  (cytosol)
   Genes: peg_2146 or peg_3276 or peg_2387

42. Adenosine aminohydrolase (rxn01137), EC 3.5.4.4
   Adenosine + H+ + H2O => Inosine + NH3  (cytosol)
   Genes: peg_2718

43. ATP:sulfate adenylyltransferase (rxn00379), EC 2.7.7.4
   Sulfate + H+ + ATP <=> PPi + APS  (cytosol)
   Genes: peg_4204 and peg_2528

44. ATP:adenylylsulfate 3'-phosphotransferase (rxn00361), EC 2.7.1.25
   ATP + APS <=> ADP + 3-phosphoadenylylsulfate  (cytosol)
   Genes: peg_2527

45. 2',3'-Cyclic GMP 3'-nucleotidohydrolase (rxn03483), EC 3.1.4.16
   H2O + 2',3'-Cyclic GMP => Gp  (cytosol)
   Genes: peg_2531 or peg_2387

46. Ribonucleotide reductase: ATP (rxn05232), EC 1.17.4.2
   trdrd + ATP => dATP + trdox + H2O  (cytosol)
   Genes: peg_3243

47. ATP:nucleoside-diphosphate phosphatransferase (rxn00839), EC 2.7.4.6
   dADP + ATP <=> ADP + dATP  (cytosol)
   Genes: peg_746

48. Ribonucleotide reductase: GDP (rxn05233), EC 1.17.4.1
   trdrd + GDP => dGDP + trdox + H2O  (cytosol)
   Genes: peg_1242 and peg_3972

49. ATP:(d)GMP phosphotransferase (rxn01509), EC 2.7.4.12, 2.7.4.8
   dGMP + ATP <=> ADP + dGDP  (cytosol)
   Genes: peg_4332

50. ATP:nucleoside-diphosphate phosphatransferase (rxn01353), EC 2.7.4.6
   dGDP + ATP <=> ADP + dGTP  (cytosol)
   Genes: peg_746

51. 2'-Deoxyguanosine 5'-triphosphate pyrophosphohydrolase (rxn01351), EC 3.6.1.-, 3.6.1.19
   dGTP + H2O => PPi + dGMP  (cytosol)
   Genes: peg_4221

52. 2'-Deoxyguanosine 5'-monophosphate phosphohydrolase (rxn01445), EC 3.1.3.5
   dGMP + H2O => Phosphate + Deoxyguanosine + H+  (cytosol)
   Genes: peg_2146 or peg_3276 or peg_2387

53. dGTP triphosphohydrolase (rxn01352), EC 3.1.5.1
   dGTP + H2O <=> Deoxyguanosine + H+ + Triphosphate  (cytosol)
   Genes: peg_3045 or peg_1954

54. Ribonucleotide reductase: GTP (rxn05234), EC 1.17.4.2
   trdrd + GTP => trdox + dGTP + H2O  (cytosol)
   Genes: peg_3243

55. Ribonucleotide reductase: ADP (rxn05231), EC 1.17.4.1
   ADP + trdrd => dADP + trdox + H2O  (cytosol)
   Genes: peg_1242 and peg_3972

56. ATP:AMP phosphotransferase (rxn01127), EC 2.7.4.11, 2.7.4.3
   dAMP + ATP <=> ADP + dADP  (cytosol)
   Genes: peg_973

57. XTP pyrophosphohydrolase (rxn01962), EC 3.6.1.-, 3.6.1.19, 3.6.1.66
   XTP + H2O => PPi + XMP  (cytosol)
   Genes: peg_4221

58. 2'-Deoxyadenosine 5'-monophosphate phosphohydrolase (rxn01507), EC 3.1.3.5
   dAMP + H2O => Deoxyadenosine + Phosphate + H+  (cytosol)
   Genes: peg_2146 or peg_3276 or peg_2387

59. Deoxyadenosine aminohydrolase (rxn01858), EC 3.5.4.4
   Deoxyadenosine + H+ + H2O => Deoxyinosine + NH3  (cytosol)
   Genes: peg_2718

60. ATP:nucleoside-diphosphate phosphatransferase (rxn00237), EC 2.7.4.6
   GDP + ATP <=> ADP + GTP  (cytosol)
   Genes: peg_746

61. 1-(5-Phosphoribosyl)-5-amino-4-carboxyimidazole:L-aspartate ligase (rxn03147), EC 6.3.2.6
   5'-Phosphoribosyl-4-carboxy-5-aminoimidazole + L-Aspartate + ATP => ADP + SAICAR + Phosphate + 2 H+  (cytosol)
   Genes: peg_4177

62. ATP phosphohydrolase (protein-secreting) (rxn00062), EC 3.6.1.15, 3.6.1.3, 3.6.1.5
   H2O + ATP => ADP + Phosphate + H+  (cytosol)
   Genes: none (spontaneous)

63. P1,P4-Bis(5'-nucleosyl)-tetraphosphate nucleotidebisphosphohydrolase (rxn00095), EC 3.6.1.41
   AppppA + H2O => 2 ADP  (cytosol)
   Genes: peg_436

64. ATP:AMP phosphotransferase (rxn00097), EC 2.7.4.3
   AMP + ATP <=> 2 ADP  (cytosol)
   Genes: peg_973

65. rxn04457
   5-Hydroxy-2-oxo-4-ureido-2,5-dihydro-1H-imidazole-5-carboxylate + H+ => CO2 + (R)-Allantoin  (cytosol)
   Genes: none (spontaneous)

66. rxn04456, EC 4.1.1.-
   5-Hydroxy-2-oxo-4-ureido-2,5-dihydro-1H-imidazole-5-carboxylate + H+ => CO2 + (S)(+)-Allantoin_C4H6N4O3  (cytosol)
   Genes: none (spontaneous)